Listeria_monocytogenes_EGD-e_SEED_model (yw595/SEED): Histidine Biosynthesis
Organism: Listeria monocytogenes EGD
9 reactions and 10 genes.

1. 5-Amino-2-oxopentanoate:2-oxoglutarate aminotransferase, EC 2.6.1.9
   2-Oxoglutarate + L-histidinol-phosphate <-> L-Glutamate + imidazole acetol-phosphate  (cytosol)
   Genes: peg.1916

2. L-Histidinol-phosphate phosphohydrolase, EC 3.1.3.15
   H2O + L-histidinol-phosphate -> Phosphate + H+ + L-Histidinol  (cytosol)
   Genes: peg.565

3. L-Histidinol:NAD+ oxidoreductase, EC 1.1.1.23
   NAD + L-Histidinol <-> NADH + H+ + L-Histidinal  (cytosol)
   Genes: peg.562

4. L-Histidinal:NAD+ oxidoreductase, EC 1.1.1.23
   H2O + NAD + L-Histidinal <-> NADH + 2 H+ + L-Histidine  (cytosol)
   Genes: peg.562

5. 1-(5-Phospho-D-ribosyl)-ATP:pyrophosphate phosphoribosyl-transferase, EC 2.4.2.17
   ATP + PRPP -> PPi + Phosphoribosyl-ATP  (cytosol)
   Genes: peg.563 and peg.564

6. Phosphoribosyl-ATP pyrophosphohydrolase, EC 3.6.1.31
   H2O + Phosphoribosyl-ATP -> PPi + Phosphoribosyl-AMP  (cytosol)
   Genes: peg.556 and peg.557

7. 1-(5-phospho-D-ribosyl)-AMP 1,6-hydrolase, EC 3.5.4.19
   H2O + Phosphoribosyl-AMP <-> phosphoribosylformiminoaicar-phosphate  (cytosol)
   Genes: peg.556 and peg.557

8. Imidazole-glycerol-3-phosphate synthase, EC 2.4.2.-, 4.1.3.-, 4.3.2.10
   L-Glutamine + phosphoribulosylformimino-AICAR-phosphate -> L-Glutamate + H+ + D-erythro-imidazol-glycerol-phosphate + AICAR  (cytosol)
   Genes: peg.558 and peg.560

9. D-erythro-1-(Imidazol-4-yl)glycerol 3-phosphate hydro-lyase, EC 4.2.1.19
   D-erythro-imidazol-glycerol-phosphate -> H2O + imidazole acetol-phosphate  (cytosol)
   Genes: peg.561